De Novo Triacylglycerol Biosynthesis TG(14:1(9Z)/16:1(9Z)/20:3(5Z,8Z,11Z)) (SMP0088442, PW089461)

Organism: Rattus norvegicus
Category: Metabolic

Summary:
A triglyceride (TG, triacylglycerol, TAG, or triacylglyceride) is an ester derived from glycerol and three fatty acids. Triglycerides are the main constituents of body fat in humans and other animals, as well as vegetable fat. They are also present in the blood to enable the bidirectional transference of adipose fat and blood glucose from the liver, and are a major component of human skin oils (Wikipedia). De novo biosynthesis of triglycerides is also known as the phosphatidic acid pathway, and it is mainly associated with the liver and adipose tissue. All membrane-localized enzymes are coloured dark green in the image. First, dihydroxyacetone phosphate (or glycerone phosphate) from glycolysis is used by the cytosolic enzyme glycerol-3-phosphate dehydrogenase [NAD(+)] to synthesize sn-glycerol 3-phosphate. Second, the mitochondrial outer membrane enzyme glycerol-3-phosphate acyltransferase esterifies an acyl-group to the sn-1 position of sn-glycerol 3-phosphate to form 1-acyl-sn-glycerol 3-phosphate (lysophosphatidic acid or LPA). The next three steps are localized to the endoplasmic reticulum membrane. The enzyme 1-acyl-sn-glycerol-3-phosphate acyltransferase converts LPA into phosphatidic acid (1,2-diacyl-sn-glycerol 3-phosphate) by esterifying an acyl-group to the sn-2 position of the glycerol backbone. Next, magnesium-dependent phosphatidate phosphatase catalyzes the conversion of phosphatidic acid into diacylglycerol. Last, the enzyme diacylglycerol O-acyltransferase synthesizes triacylglycerol from diacylglycerol and a fatty acyl-CoA.

Steps:
1. NADH + Dihydroxyacetone phosphate + Hydrogen Ion => NAD + Glycerol 3-phosphate; enzyme: Glycerol-3-phosphate dehydrogenase [NAD(+)], cytoplasmic (Gpd1l)
2. Myristoleoyl-CoA + Glycerol 3-phosphate => Coenzyme A + LPA(14:1(9Z)/0:0); enzyme: Glycerol-3-phosphate acyltransferase 2, mitochondrial (Gpat2)
3. Transport: LPA(14:1(9Z)/0:0) [Mitochondrial Outer Membrane] => LPA(14:1(9Z)/0:0) [Endoplasmic Reticulum Membrane]
4. LPA(14:1(9Z)/0:0) + Palmitoleyl-CoA => Coenzyme A + PA(14:1(9Z)/16:1(9Z)); enzyme: 1-acylglycerol-3-phosphate O-acyltransferase 1
5. PA(14:1(9Z)/16:1(9Z)) + Water => Phosphate + DG(14:1(9Z)/16:1(9Z)/0:0); enzyme: Lipin 2
6. Meadoyl-CoA + DG(14:1(9Z)/16:1(9Z)/0:0) => Coenzyme A + TG(14:1(9Z)/16:1(9Z)/20:3(5Z,8Z,11Z)); enzyme: Diacylglycerol O-acyltransferase (Dgat1)

Linked pathways:
Glycolysis via Dihydroxyacetone phosphate

Proteins:
Glycerol-3-phosphate dehydrogenase [NAD(+)] (Gpd1l, D3ZAP9); Glycerol-3-phosphate acyltransferase 2, mitochondrial (Gpat2, D3ZI76); 1-acylglycerol-3-phosphate O-acyltransferase 1; Lipin 2; Diacylglycerol O-acyltransferase 1 (Dgat1, Q9ERM3)

Metabolites:
Coenzyme A; DG(14:1(9Z)/16:1(9Z)/0:0); Dihydroxyacetone phosphate; Glycerol 3-phosphate; Hydrogen Ion; LPA(14:1(9Z)/0:0); Meadoyl-CoA; Myristoleoyl-CoA; NAD; NADH; PA(14:1(9Z)/16:1(9Z)); Palmitoleyl-CoA; Phosphate; TG(14:1(9Z)/16:1(9Z)/20:3(5Z,8Z,11Z)); Water